A KEGG organism pathway
Organism: Francisella tularensis subsp. holarctica 425 (Prokaryotes > Bacteria > other Gammaproteobacteria > Francisella)
The steps and any description are KEGG's general ones. This genome's genes are matched to them by orthology.

## Reactions
* L-Methionine => S-Adenosyl-L-methionine. Orthophosphate + Diphosphate + S-Adenosyl-L-methionine <=> ATP + L-Methionine + H2O (R00177, EC 2.5.1.6). Catalysed by S-adenosylmethionine synthetase: metK (CH68_1884).
* 3-Dehydroshikimate => 3,5-Dehydroshikimate. 3-Dehydroshikimate + NADP+ <=> 3,5-Dehydroshikimate + NADPH + H+ (R12885, EC 1.1.1.25). Catalysed by shikimate dehydrogenase: aroE (CH68_184).

Name of this pathway: Biosynthesis of various plant secondary metabolites - Francisella tularensis subsp. holarctica 425
KEGG pathway ftz00999
Class: Metabolism > Biosynthesis of other secondary metabolites
